One subsystem of SRR9274671.asm1 (Gibbons-Lab/2021_microbiome_course_data), a genome-scale metabolic model of an organism or community that the file does not name: 6 reactions and 3 genes.
The model file names no subsystems; reactions are grouped by the subsystem or pathway that their identifiers have in BiGG, VMH, KEGG or MetaCyc, so a group may be only a fragment of its pathway.

reaction | equation | compartment | EC | gene rule | PMID
Allantoinase | Allantoin + H2O => Allantoate + H+ | cytosol | 3.5.2.5 | - | -
Carboxylic acid dissociation | CO2 + H2O <=> Carbonic acid | cytosol | - | k141_32_177 | -
Nitrite Reductase (Ubiquinole-8, periplasm) | 2 H+ [periplasm] + Nitrite [periplasm] + 3 Ubiquinol-8 [cytosol] => 2 H2O [periplasm] + Ammonium [periplasm] + 3 Ubiquinone-8 [cytosol] | several | - | - | -
Ureidoglycolate hydrolase | H2O + 2 H+ + (-)-Ureidoglycolate => CO2 + Glyoxylate + 2 Ammonium | cytosol | 3.5.1.116, 3.5.3.19 | - | -
Glutamate dehydrogenase (NAD) | L-Glutamate + H2O + NAD+ <=> 2-Oxoglutarate + 2 H+ + NADH + Ammonia | cytosol | 1.4.1.2, 1.4.1.3, 1.4.1.4 | k141_32_190 | -
L-glutamate ferredoxin oxidoreductase | 2-Oxoglutarate + 2 Reduced ferredoxin + L-Glutamine + 2 H+ => 2 Oxidized ferredoxin + 2 L-Glutamate | cytosol | 1.4.7.1 | k141_54_10 | -

Genes: k141_32_190, k141_54_10, k141_32_177

Subsystem: Nitrogen metabolism